A KEGG organism pathway
Organism: Bacillus amyloliquefaciens TA208 (Prokaryotes > Bacteria > Bacilli > Bacillus)
Projected from a reference pathway through KEGG orthologs, so not all of it need apply to this organism.

Reaction sequence 1
(1) L-Arginine => Agmatine. L-Arginine <=> Agmatine + CO2 (R00566, EC 4.1.1.19). Catalysed by arginine decarboxylase: speA (BAMTA208_09825).
(2) Agmatine => Putrescine. Agmatine + H2O <=> Putrescine + Urea (R01157, EC 3.5.3.11). Catalysed by agmatinase: speB (BAMTA208_18935).
(3) New starting compound: S-Adenosyl-L-methionine => S-Adenosylmethioninamine. S-Adenosyl-L-methionine + H+ <=> S-Adenosylmethioninamine + CO2 (R00178, EC 4.1.1.50). Catalysed by S-adenosylmethionine decarboxylase: speD (BAMTA208_14245).
(4) S-Adenosylmethioninamine + Putrescine => Spermidine. S-Adenosylmethioninamine + Putrescine <=> 5'-Methylthioadenosine + Spermidine (R01920, EC 2.5.1.16). Catalysed by spermidine synthase: speE (BAMTA208_18940).

Reaction sequence 2
(1) L-Ornithine <=> L-Glutamate 5-semialdehyde. L-Ornithine + 2-Oxoglutarate <=> L-Glutamate 5-semialdehyde + L-Glutamate (R00667, EC 2.6.1.13). Catalysed by ornithine--oxo-acid transaminase: rocD (BAMTA208_20280).
(2) L-Glutamate 5-semialdehyde <=> (S)-1-Pyrroline-5-carboxylate. L-Glutamate 5-semialdehyde <=> (S)-1-Pyrroline-5-carboxylate + H2O (R03314). Non-enzymatic.
(3) (S)-1-Pyrroline-5-carboxylate <=> L-Proline. L-Proline + NAD+ <=> (S)-1-Pyrroline-5-carboxylate + NADH + H+ (R01248, EC 1.5.1.2). Catalysed by pyrroline-5-carboxylate reductase: proH (BAMTA208_07705), proI (BAMTA208_12190). Alternatively: L-Proline + NADP+ <=> (S)-1-Pyrroline-5-carboxylate + NADPH + H+ (R01251, EC 1.5.1.2). Catalysed by pyrroline-5-carboxylate reductase: proH, proI.
(4) L-Proline => (S)-1-Pyrroline-5-carboxylate. L-Proline + Quinone <=> (S)-1-Pyrroline-5-carboxylate + Hydroquinone (R01253, EC 1.5.5.2). Catalysed by proline dehydrogenase: fadM (BAMTA208_16625), ycgM (BAMTA208_01470).

Reaction sequence 3
(1) L-Glutamate => L-Glutamyl 5-phosphate. ATP + L-Glutamate <=> ADP + L-Glutamyl 5-phosphate (R00239, EC 2.7.2.11). Catalysed by glutamate 5-kinase: proJ (BAMTA208_07710), proB (BAMTA208_10585).
(2) L-Glutamyl 5-phosphate => L-Glutamate 5-semialdehyde. L-Glutamate 5-semialdehyde + Orthophosphate + NADP+ <=> L-Glutamyl 5-phosphate + NADPH + H+ (R03313, EC 1.2.1.41). Catalysed by glutamate-5-semialdehyde dehydrogenase: proA (BAMTA208_10580).
(3) L-Glutamate 5-semialdehyde <=> (S)-1-Pyrroline-5-carboxylate. L-Glutamate 5-semialdehyde <=> (S)-1-Pyrroline-5-carboxylate + H2O (R03314). Non-enzymatic.
(4) (S)-1-Pyrroline-5-carboxylate <=> L-Proline. Reaction R01251 (proH, proI), as in step 3 of reaction sequence 2.

Further reactions
* N4-Acetylaminobutanal => 4-Acetamidobutanoate. N4-Acetylaminobutanal + NAD+ + H2O <=> 4-Acetamidobutanoate + NADH + H+ (R05050, EC 1.2.1.3). Catalysed by aldehyde dehydrogenase (NAD+): dhaS (BAMTA208_07510), aldX (BAMTA208_20080).
* L-Glutamate 5-semialdehyde => L-Glutamate. L-Glutamate 5-semialdehyde + NADP+ + H2O <=> L-Glutamate + NADPH + H+ (R13148, EC 1.2.1.88). Catalysed by 1-pyrroline-5-carboxylate dehydrogenase: rocA (BAMTA208_19125), ycgN (BAMTA208_01475).
* L-Arginine => L-Ornithine. L-Arginine + H2O <=> L-Ornithine + Urea (R00551, EC 3.5.3.1). Catalysed by arginase: argI (BAMTA208_20270).
* N(omega)-Hydroxyarginine => Nitric oxide. 2 N(omega)-Hydroxyarginine + Reduced flavodoxin + 2 Oxygen <=> 2 L-Citrulline + 2 Nitric oxide + Oxidized flavodoxin + 2 H2O (R11713, EC 1.14.14.47). Catalysed by nitric-oxide synthase, bacterial: nos (BAMTA208_03465).
* L-Arginine => N(omega)-Hydroxyarginine. 2 L-Arginine + 2 Reduced flavodoxin + 2 Oxygen <=> 2 N(omega)-Hydroxyarginine + 2 Oxidized flavodoxin + 2 H2O (R11712, EC 1.14.14.47). Catalysed by nitric-oxide synthase, bacterial: nos.
* 4-Aminobutyraldehyde => 4-Aminobutanoate. 4-Aminobutyraldehyde + NADP+ + H2O <=> 4-Aminobutanoate + NADPH + H+ (R01986, EC 1.2.1.3). Catalysed by aldehyde dehydrogenase (NAD+): dhaS, aldX.
* 4-Aminobutyraldehyde => 4-Aminobutanoate. 4-Aminobutyraldehyde + NAD+ + H2O <=> 4-Aminobutanoate + NADH + H+ (R02549, EC 1.2.1.3). Catalysed by aldehyde dehydrogenase (NAD+): dhaS, aldX.
* Putrescine => N-Acetylputrescine. Acetyl-CoA + Putrescine <=> CoA + N-Acetylputrescine (R01154, EC 2.3.1.57). Catalysed by diamine N-acetyltransferase: bltD (BAMTA208_02610).
* L-Glutamate 5-semialdehyde => L-Glutamate. L-Glutamate 5-semialdehyde + NAD+ + H2O <=> L-Glutamate + NADH + H+ (R00245, EC 1.2.1.88). Catalysed by 1-pyrroline-5-carboxylate dehydrogenase: rocA, ycgN.
* (S)-1-Pyrroline-5-carboxylate => L-Glutamate. (S)-1-Pyrroline-5-carboxylate + NAD+ + 2 H2O <=> L-Glutamate + NADH + H+ (R00707, EC 1.2.1.88). Catalysed by 1-pyrroline-5-carboxylate dehydrogenase: rocA, ycgN.
* L-1-Pyrroline-3-hydroxy-5-carboxylate => Hydroxyproline. Hydroxyproline + NAD+ <=> L-1-Pyrroline-3-hydroxy-5-carboxylate + NADH + H+ (R03291, EC 1.5.1.2). Catalysed by pyrroline-5-carboxylate reductase: proH, proI.
* L-1-Pyrroline-3-hydroxy-5-carboxylate => Hydroxyproline. Hydroxyproline + NADP+ <=> L-1-Pyrroline-3-hydroxy-5-carboxylate + NADPH + H+ (R03293, EC 1.5.1.2). Catalysed by pyrroline-5-carboxylate reductase: proH, proI.
* L-4-Hydroxyglutamate semialdehyde => L-erythro-4-Hydroxyglutamate. L-erythro-4-Hydroxyglutamate + NADH + H+ <=> L-4-Hydroxyglutamate semialdehyde + NAD+ + H2O (R05051, EC 1.2.1.88). Catalysed by 1-pyrroline-5-carboxylate dehydrogenase: rocA, ycgN.
* L-erythro-4-Hydroxyglutamate => (4R)-4-Hydroxy-2-oxoglutarate. L-erythro-4-Hydroxyglutamate + 2-Oxoglutarate <=> (4R)-4-Hydroxy-2-oxoglutarate + L-Glutamate (R05052, EC 2.6.1.1). Catalysed by aspartate aminotransferase: aspB (BAMTA208_05785); aspartate aminotransferase: yhdR (BAMTA208_04465).
* L-erythro-4-Hydroxyglutamate => (4R)-4-Hydroxy-2-oxoglutarate. D-Aspartate + (4R)-4-Hydroxy-2-oxoglutarate <=> Oxaloacetate + L-erythro-4-Hydroxyglutamate (R05053, EC 2.6.1.21). Catalysed by D-alanine transaminase: dat (BAMTA208_04515).
* L-1-Pyrroline-3-hydroxy-5-carboxylate => L-erythro-4-Hydroxyglutamate. L-1-Pyrroline-3-hydroxy-5-carboxylate + NAD+ + 2 H2O <=> L-erythro-4-Hydroxyglutamate + NADH + H+ (R04444, EC 1.2.1.88). Catalysed by 1-pyrroline-5-carboxylate dehydrogenase: rocA, ycgN.
* L-1-Pyrroline-3-hydroxy-5-carboxylate => L-erythro-4-Hydroxyglutamate. L-1-Pyrroline-3-hydroxy-5-carboxylate + NADP+ + 2 H2O <=> L-erythro-4-Hydroxyglutamate + NADPH + H+ (R04445, EC 1.2.1.88). Catalysed by 1-pyrroline-5-carboxylate dehydrogenase: rocA, ycgN.

Compounds on the reference map, across all species
Peptide; S-Adenosyl-L-methionine; Pyruvate; L-Glutamate; Glyoxylate; L-Arginine; L-Ornithine; Urea; Putrescine; L-Proline; Agmatine; Sarcosine; p-Coumaroyl-CoA; Creatine; Spermidine; 4-Aminobutanoate; Feruloyl-CoA; 5-Aminopentanoate; N-Carbamoylputrescine; L-Aspartate 4-semialdehyde; Nitric oxide; 4-Aminobutyraldehyde; Guanidinoacetate; Spermine; D-Proline; Creatinine; Homocarnosine; 1,3-Diaminopropane; 4-Guanidinobutanoate; N-Carbamoylsarcosine; 5-Amino-2-oxopentanoic acid; S-Adenosylmethioninamine; Hydroxyproline; L-Glutamate 5-semialdehyde; N-Acetyl-L-glutamate 5-semialdehyde; Nopaline; Phosphocreatine; N-Methylhydantoin; 4-Guanidinobutanal; N-Acetylputrescine; 4-Acetamidobutanoate; 4-Guanidinobutanamide; Phosphoguanidinoacetate; L-Glutamyl 5-phosphate; N2-Succinyl-L-arginine; Norspermidine; N2-Succinyl-L-ornithine; 1-Pyrroline-2-carboxylate; 5-Guanidino-2-oxopentanoate; (S)-1-Pyrroline-5-carboxylate; Octopine; L-1-Pyrroline-3-hydroxy-5-carboxylate; trans-3-Hydroxy-L-proline; N-Succinyl-L-glutamate; N-Succinyl-L-glutamate 5-semialdehyde; N(omega)-Hydroxyarginine; N4-Acetylaminobutanal; L-4-Hydroxyglutamate semialdehyde; L-Arginine phosphate; (4R)-4-Hydroxy-2-oxoglutarate; L-erythro-4-Hydroxyglutamate; Feruloylputrescine; gamma-L-Glutamylputrescine; gamma-Glutamyl-gamma-aminobutyraldehyde; 4-(L-gamma-Glutamylamino)butanoate; Carboxyspermidine; Carboxynorspermidine; p-Coumaroylputrescine; cis-3-Hydroxy-L-proline

The pathway described above: Arginine and proline metabolism - Bacillus amyloliquefaciens TA208
KEGG pathway baz00330
Class: Metabolism > Amino acid metabolism

Modules complete in this genome
* Polyamine biosynthesis, arginine => agmatine => putrescine => spermidine (M00133)
* Proline biosynthesis, glutamate => proline (M00015)
* Proline degradation, proline => glutamate (M00970)
* Proline metabolism (M00972)

Related pathways
* Citrate cycle (TCA cycle); Arginine biosynthesis; Alanine, aspartate and glutamate metabolism; Glycine, serine and threonine metabolism; Cysteine and methionine metabolism; Lysine degradation; beta-Alanine metabolism; D-Amino acid metabolism; Glutathione metabolism; Glyoxylate and dicarboxylate metabolism; Butanoate metabolism; Pantothenate and CoA biosynthesis
